One subsystem of AGORA 1.03 Fusobacterium periodonticum 1_1_41FAA, a genome-scale metabolic model of Fusobacterium periodonticum 1_1_41FAA: 5 reactions and 4 genes.

1. Galactokinase
   ATP + D-Galactose -> ADP + (2R,3R,4S,5R,6R)-3,4,5-trihydroxy-6-(hydroxymethyl)oxan-2-yl phosphate + proton  (cytosol)
   Genes: 469621.3.peg.110

2. Galactose-1-Phosphate Uridylyltransferase, EC 2.7.7.10, 2.7.7.64
   (2R,3R,4S,5R,6R)-3,4,5-trihydroxy-6-(hydroxymethyl)oxan-2-yl phosphate + proton + UTP <-> Diphosphate + UDP-D-galactose(2-)  (cytosol)
   Genes: 469621.3.peg.111

3. UDPglucose 4-Epimerase, EC 5.1.3.2
   UDPglucose <-> UDP-D-galactose(2-)  (cytosol)
   Genes: 469621.3.peg.112

4. UDPglucose-Hexose-1-Phosphate Uridylyltransferase, EC 2.7.7.12
   (2R,3R,4S,5R,6R)-3,4,5-trihydroxy-6-(hydroxymethyl)oxan-2-yl phosphate + UDPglucose <-> D-Glucose 1-phosphate + UDP-D-galactose(2-)  (cytosol)

5. UTP-Glucose-1-Phosphate Uridylyltransferase
   D-Glucose 1-phosphate + proton + UTP <-> Diphosphate + UDPglucose  (cytosol)
   Genes: 469621.3.peg.952

Genes: 469621.3.peg.110, 469621.3.peg.111, 469621.3.peg.952, 469621.3.peg.112

Subsystem: Galactose metabolism